AGORA2 Salmonella enterica subsp enterica serovar Agona str 03 O 05: Cholesterol metabolism
Organism: Salmonella enterica subsp enterica serovar Agona str 03 O 05
5 reactions and 6 genes.

1. Dimethylallyltranstransferase, EC 2.5.1.1
   Dimethylallyl diphosphate + Isopentenyl diphosphate -> Geranyl diphosphate + Diphosphate  (cytosol)
   Genes: unknown gene and (SA03_RS16420 or WP_000348074.1) and unknown gene and (SA03_RS11685 or WP_001047354.1)
   Rhea 22411; KEGG R01658; MetaNetX MNXR97512

2. Geranyltranstransferase, EC 2.5.1.10
   Geranyl diphosphate + Isopentenyl diphosphate -> Farnesyl diphosphate + Diphosphate  (cytosol)
   Genes: ((SA03_RS11685 or WP_001047354.1) and (SA03_RS16420 or WP_000348074.1) and unknown genes or (WP_000348074.1 or SA03_RS16420)
   Rhea 19364; KEGG R02003; MetaNetX MNXR99634

3. Farnesyltranstransferase, EC 2.5.1.29
   Farnesyl diphosphate + Isopentenyl diphosphate -> 2-trans,6-trans,10-trans-geranylgeranyl diphosphate(3-) + Diphosphate  (cytosol)
   Genes: WP_001047354.1 or SA03_RS11685
   MetaNetX MNXR55435

4. Farnesyltranstransferase (Trans, Trans, Cis-Geranylgeranyl Diphosphate-Generating), EC 2.5.1.-
   Farnesyl diphosphate + Isopentenyl diphosphate -> Diphosphate + trans,trans,cis-Geranylgeranyl diphosphate  (cytosol)
   Genes: SA03_RS27765
   MetaNetX MNXR99666

5. Squalene epoxidase (nad[c])
   proton + Nicotinamide adenine dinucleotide - reduced + O2 + squalene -> (S)-2,3-epoxysqualene + Water + Nicotinamide adenine dinucleotide  (cytosol)
   Genes: WP_000826828.1
   MetaNetX MNXR4898